AGORA2 Escherichia coli 97 0010: Exchange/demand reaction
Organism: Escherichia coli 97 0010
575 reactions and 117 genes.

- ATP + H2O → ADP + H+ + phosphate in the cytosol. Demand for ATP, Cytosolic, no gene assigned. MetaNetX MNXR892.
- → DNA replication in the cytosol. DNA replication, encoded by unknown genes and EC970010_RS20660 and EC970010_RS17380 and unknown gene and (WP_000059116.1 or EC970010_RS24775) and EC970010_RS24770 and unknown gene and EC970010_RS07885 and unknown genes and EC970010_RS26040 and EC970010_RS03960 and (WP_000126692.1 or EC970010_RS00200 or EC970010_RS00205 or EC970010_RS31590 or WP_000290823.1 or EC970010_RS26735) and EC970010_RS20590 and (WP_001281251.1 or EC970010_RS16100) and EC970010_RS25375 and EC970010_RS01310 and EC970010_RS03135 and (WP_001295576.1 or EC970010_RS10015) and (WP_000918827.1 or EC970010_RS20830 or WP_000016225.1) and unknown gene and (WP_000072067.1 or EC970010_RS24760).
- → Protein biosynthesis in the cytosol. Protein biosynthesis, encoded by EC970010_RS03465 and EC970010_RS21925 and EC970010_RS15285 and EC970010_RS23760 and EC970010_RS12705 and EC970010_RS20825 and EC970010_RS18755 and EC970010_RS22270 and EC970010_RS12280 and EC970010_RS22240 and EC970010_RS22320 and EC970010_RS26315 and EC970010_RS22410 and unknown genes and EC970010_RS22265 and EC970010_RS12680 and (EC970010_RS26045 or EC970010_RS02095 or EC970010_RS07115) and EC970010_RS13555 and EC970010_RS21625 and EC970010_RS22315 and EC970010_RS22250 and EC970010_RS22300 and EC970010_RS22335 and EC970010_RS27115 and EC970010_RS12690 and EC970010_RS05835 and EC970010_RS24780 and EC970010_RS21920 and EC970010_RS27470 and EC970010_RS24125 and EC970010_RS26310 and EC970010_RS22325 and EC970010_RS00485 and unknown gene and EC970010_RS00500 and EC970010_RS22330 and EC970010_RS22365 and (EC970010_RS22195 or WP_000004459.1) and EC970010_RS12695 and EC970010_RS22595 and EC970010_RS22295 and EC970010_RS21730 and EC970010_RS26320 and EC970010_RS07835 and EC970010_RS03970 and EC970010_RS21725 and EC970010_RS22305 and EC970010_RS17865 and EC970010_RS22245 and EC970010_RS22350 and EC970010_RS22360 and EC970010_RS01235 and EC970010_RS13505 and EC970010_RS22275 and EC970010_RS18345 and EC970010_RS27485 and EC970010_RS22355 and EC970010_RS22415 and EC970010_RS18360 and EC970010_RS27775 and EC970010_RS17330 and EC970010_RS05655 and EC970010_RS22230 and EC970010_RS22310 and EC970010_RS27480 and unknown gene and EC970010_RS12675 and EC970010_RS22280 and EC970010_RS24120 and EC970010_RS22345 and EC970010_RS22285 and EC970010_RS01330 and EC970010_RS23755 and (EC970010_RS02090 or EC970010_RS22255) and EC970010_RS22340 and EC970010_RS22290.
- → RNA transcription in the cytosol. RNA transcription, encoded by EC970010_RS18350 and (EC970010_RS20835 or WP_000437371.1) and EC970010_RS18160 and (WP_000239733.1 or EC970010_RS24785) and unknown gene and EC970010_RS20780 and EC970010_RS16580 and EC970010_RS26330 and (WP_001031057.1 or EC970010_RS21645) and EC970010_RS22235 and EC970010_RS26325 and unknown genes.
Boundary reactions, cytosol, leaves the system: 4-Hydroxy-benzyl alcohol; 5-deoxyribose; 5-Methylthio-D-ribose; S-Adenosyl-4-methylthio-2-oxobutanoate; glycolaldehyde; Hydroquinone; Sodium; Biotin; 5-Deoxyadenosine; glycine betaine; KDO(2)-lipid IV(A) with laurate; [ThiS protein].
Boundary reactions, cytosol, both ways: 4,5-dihydroxy-2,3-pentanedione; Produced biomass; 5,6-Dimethylbenzimidazole; Sulfur; Thiocarboxy-[ThiS protein].
Boundary reactions, extracellular space, both ways: 1,5-Diaminopentane; 1-hydroxy S-ibuprofen; 1-hydroxy S-ibuprofen-glucuronide; 1-OH-midazolam-glucuronide; 1-OH-midazolam; 2-Dehydro-3-deoxy-D-gluconate; 2-Demethylmenaquinone 8; 2-hydroxy-atorvastatin-acid / ortho-hydroxy-atorvastatin acid; 2-hydroxy-atorvastatin-acyl-glucuronide; 2-hydroxy-atorvastatin-lactone / ortho-hydroxy-atorvastatin lactone; 2-hydroxy-atorvastatin-lactone-glucuronide; 2-hydroxy-S-ibuprofen; 2-hydroxy S-ibuprofen-glucuronide; 2-Oxobutanoate; 2-Hydroxycarbamazepine; 2-Hydroxy Carbamazepine Glucuronide; 2-Hydroxymetronidazole; 2-Hydroxymetronidazole Glucuronide; L-dopa; 3-hydroxy S-ibuprofen; 3-hydroxy S-ibuprofen-glucuronide; 3-methoxy-acetaminophen; 3-Hydroxycarbamazepine; 3-Hydroxy Carbamazepine Glucuronide; 3-Hydroxydesloratadine; 3-Hydroxydesloratadine Glucuronide; 3-Hydroxy N-Desethylamiodarone (3-Hydroxy_MDEA) (M8); 3-Hydroxy N-Desethylamiodarone Glucuronide (3-Hydroxy_MDEA_Glc) (M15); 3-Hydroxymorphinan; 3-Hydroxymorphinan O-Glucuronide; 4-Aminobutanoate; 4-Aminobenzoate; 4-Dehydroxytempol; 4-Dehydroxytempol 1-O-Glucuronide; 4-OH-midazolam-glucuronide; 4-Hydroxydiclofenac; 4-Hydroxydiclofenac Glucuronide; 4-Hydroxybenzyl Ketoprofen; 4-Hydroxybenzyl Ketoprofen Glucuronide; 4-Hydroxy Levamisole (M1); 4-Hydroxy Levamisole Glucuronide; 4-Hydroxymethamphetamine; 4-Hydroxymethamphetamine Glucuronide; 4-Hydroxypropanolol; 4-Hydroxypropranolol Glucuronide; 4-Hydroxytriazolam; 4-Hydroxy Triazolam Glucuronide; 4-Hydroxyvoriconazole; 4-Hydroxyvoriconazole Glucuronide; 4-OH-midazolam; 5-Aminosalicylic Acid (Mesalamine); 5-Fluorouracil; 5-Methyltetrahydrofolate; 5-Hydroxy-Sulfapyridine; 5-Hydroxy-Sulfapyridine-O-Glucuronide; 5-hydroxy-fluvastatin; 5-hydroxy-fluvastatin-glucuronide; 6-beta-OH-gliclazide; 6-beta-OH-gliclazide-glucuronide; 6-hydroxy-fluvastatin; 6-hydroxy-fluvastatin-glucuronide; 7-Aminoclonazepam; 7-beta-OH-gliclazide; 7-beta-OH-gliclazide-glucuronide; 7-Dehydrochenodeoxycholate; 3alpha,12alpha-Dihydroxy-7-oxo-5beta-cholanate; 7-hydroxy-Efavirenz; 7-hydroxy-Efavirenz Glucuronide; 8,14-Dihydroxyefavirenz; 8,14-Dihydroxyefavirenz Glucuronide; 8-hydroxy-Efavirenz; 8-hydroxy-Efavirenz Glucuronide; chenodeoxycholate; L-cysteate(1-); N-Hydroxylated Phenacetin; N-Hydroxylated Phenacetin Glucuronide; R-6-Hydroxywarfarin; R-6-Hydroxywarfarin Glucuronate; R-7-Hydroxywarfarin; R-7-Hydroxy Warfarin Glucuronate; R-8-Hydroxywarfarin; R-8-Hydroxywarfarin Glucuronate; S-4-Hydroxywarfarin; S-4-Hydroxywarfarin Glucuronate; S-6-Hydroxywarfarin; S-6-Hydroxywarfarin Glucuronate; Acetate; N-Acetyl-5-Aminosalicylic Acid; Acetyl 4-Aminobenzoylglycine; Acetyl 4-Aminobenzoylglycine Glucuronide; Acetaldehyde; N-acetyl-D-glucosamine; N-Acetylisoniazid; acetaminophen/ paracetamol; Acetaminophen Glucuronide; Acetaminophen glucuronide; Adenosine; Adenosylcobalamin; 2-Oxoglutarate; D-alanine; L-alanine; L-alanyl-L-aspartate; L-alanyl-L-glutamine; L-alanyl-L-glutamate; L-alanylglycine; L-alanyl-L-histidine; L-alanyl-L-leucine; L-alanyl-L-threonine; Allantoin; 4-Hydroxyalprazolam; 4-Hydroxyalprazolam Glucuronide; Alpha-Hydroxyalprazolam; Alpha-Hydroxyalprazolam Glucuronide; Desmethylalfentanil (AM14); Desmethylalfentanil Glucuronide (AM14 Glucuronide); AM1c (cyclosporine); AM1c-glucuronide (cyclosporine); N-(4-Hydroxyphenyl)Propanamide (AM5); N-(4-Hydroxyphenyl)Propanamide Glucuronide (AM5 Glucuronide); Desmethylnoralfentanil (AM6); Desmethylnoralfentanil Glucuronide (AM6 Glucuronide); Amiodarone; Carboxylamiodarone (M12); Carboxylamiodarone Glucuronide (M19); Amiodarone Glucuronide (M16); 4-Aminobenzoylglycine; 4-Aminobenzoylglycine Glucuronide; Oxidation Product Of M3 M6; Amantadine M6 Glucuronide; 7-Amino Nitrozepam; L-arabinose; Arbutin; L-arginine; L-asparagine; arsenite; arsenate; L-aspartate; atorvastatin-acid; atorvastatin-acyl-glucuronide / G2; atorvastatin-ether-glucuronide -G1; atorvastatin-lactone; atorvastatin-lactone-ether-glucuronide / G3; (Bis-(P-Hydroxyphenyl)-Pyridyl-2-Methane; Bis-(P-Hydroxy-Phenyl)-Pyridyl-2-Methane Glucuronide; BILR 355; BILR M10; BILR M12; BILR M14; BILR M15; BILR M16.
Boundary reactions, extracellular space, both ways: BILR M7; Bosentan; Bosentan Glucuronide; Biotin; butanesulfonate; benzoate; Benzoic Acid Glucuronide; Benzamide; calcium(2+); S-carboxy ibuprofen; S-carboxy ibuprofen glucuronide; Cob(I)alamin; Cob(II)alamin; Carbamazepine; Carbamazepine Glucuronide; Cadmium; CD6168; CD6168 Glucuronide; L-cysteinylglycine; Chloramphenicol; Chloramphenicol 3-Glucuronide; Choline; Cholate; Citrate; Chloride; Celecoxib; Carboxycelecoxib; Carboxycelecoxib Glucuronide; Celecoxib Glucuronide; Clopidogrel Carboxylic Acid; Clopidogrel Acyl-Beta-D-Glucuronide; Carbon dioxide; Co2+; L-Carnitine; cerivastatin-M1; cerivastatin-M23; cytosine; crotonobetaine; Cu2+; cerivastatin-M1-glucuronide; cerivastatin-M23-glucuronide; Cyanate; Cytidine; Clonazepam; Deaminated Amiodarone (M5); Deaminated Amiodarone Glucuronide (M14); 2-deoxyadenosine; Diclofenac; Diclofenac Acyl Glucuronide; deoxycholic acid; Deoxycytidine; Di-N-Desethylamiodarone (DDEA); Di-N-Desethylamiodarone Glucuronide Conjugate (DDEA_Glc); Desmethylastemizole; Desmethylastemozole Glucuronide; Gemcitabine; 2,2-Difluorodeoxyuridine; glycochenodeoxycholate; Deoxyguanosine; 2,3-dihydroxicinnamic acid; 3-(2,3-Dihydroxyphenyl)propanoate; Digoxin; Digoxin 16-Glucuronide; Deoxyinosine; Deleobuvir; Deleobuvir Glucuronide; Dimethylamine; Dimethyl sulfide; Dimethyl sulfoxide; 5-O-Desmethyl Donepezil; 6-O-Desmethyldonepezil; Donepezil Metabolite M11; Donepezil Metabolite M12; Donepezil Metabolite M13; Donepezil Metabolite M14; Donepezil Metabolite M9; Etravarine Dihydroxylated (M4, M5, M6); Etravarine Dihydroxylated Glucuronide; Dihydroxyvoriconazole; Dihydroxyvoriconazole Glucuronide; Dopamine; 2-deoxy-D-ribose; Deoxyuridine; Dextrorphan; Dextrorphan O-Glucuronide; Efavirenz; Efavirenz Glucuronide; Eltrombopag; Eltrombopag Glucuronide (M2); Eltrombopag M3 (Glucuronide Conjugate); Eltrombopag M4 (Glucuronide Conjugate); Estradiol c; 17beta-estradiol 3-glucosiduronic acid; Estriol c; 16-Glucuronide-estriol; Estrone cytosol; estrone 3-glucosiduronic acid; Ethanolamine; ethanesulfonate; Ethanol; Ezetimibe; Ezetimibe Glucuronide; formaldehyde; 5-Fluorocytosine; Fe2+; Fe3+; Ferrichrome; Folate; Formate; D-Fructose; D-Fructuronate; L-Fucose 1-phosphate; Fumarate; fluvastatin; fluvstatin-glucuronide; des-isopropyl-dihydro-fluvastatin-tetranor; des-isopropyl-dihydro-fluvastatin-tetranor-glucuronide; D-Glucose 6-phosphate; D-Galactose; D-Galactarate; D-Galactonate; galactitol; D-Galacturonate; D-Glucosamine; gamma-butyrobetaine; glycocholate; glucuronide-conjugate of 3-methoxy-acetaminophen; D-glucose; D-gluconate; D-glucarate(2-); D-glucuronate; L-glutamine; Galantamine; Galantamine Glucuronide; L-glutamate; Glycine; Glycyl-L-asparagine; Glycyl-L-aspartate; glycine betaine; Glycerol; Glycerol 3-phosphate; Gly-Cys; Glycyl-L-glutamine; Glycyl-L-glutamate; Glycylleucine; Glycyl-L-methionine; Glycylphenylalanine; Glycylproline; Glycyl-L-tyrosine; Gemfibrozil.
Boundary reactions, extracellular space, both ways: Gemfibrozil 1-O-Beta-Glucuronide; Gemfibrozil M1 (4-Ring Hydroxylated Metabolite); Gemfibrozil M2 (Benzyl Alcohol Metabolite); Gemfibrozil M3 (Benzoic Acid Metabolite); M3 Glucuronide; M2 Glucuronide; M1 Glucuronide; Guanosine; glucuronide-thiomethyl-acetaminophen conjugate; proton; Hydrogen; Water; Hexadecanoate (n-C16:0); hexanesulfonate; Hg2+; L-histidine; Hesperetin; Hesperetin 3,7-Diglucuronide; Hesperetin 3-O-Glucuronide (Aglycone Of Hesperidin); Hesperetin 3-O-Sulfate; Hesperetin 3-O-Glucuronide 7-Sulfate; Hesperetin 7-O-Glucuronide (Aglycone Of Hesperidin); Hesperetin 7-O-Sulfate; Hesperetin 7-O-Glucuronide 3-Sulfate; Hypoxanthine; ibuprofen-S; ibuprofen acyl glucuronide; L-Idonate; L-isoleucine; Indomethacin; Indomethacin Glucuronide; indole-3-acetate; Indole; Inosine; Indinavir; Indanyl Glucuronide M1; Isethionic acid; Isoniazid; Isosorbide 5-Mononitrate; Isosorbide 5-Mononitrate 2-Beta-D-Glucuronide; potassium; Ketoprofen (2-(3-Benzoylphenyl)Propionic Acid); Ketoprofen Glucuronide; D-lactate; L-lactate; Lactulose; Lactose; L-leucine; Losartan-E3174/ losartan-M6; Losartan; Losartan-N1-glucuronide; Losartan-M4 (glucuronide derivative); Losartan-N2-glucuronide / Losartan-M7; L-lysine; L-malate; Maltose; Maltohexaose; maltotriose; D-Mannose; D-Mannose 6-phosphate; mannotriose (beta-1,4); Midazolam; Midazolam Glucuronide; Midazolam-Glucuronide; Melibiose; methanol; D-Methionine; L-methionine; L-methionyl-L-alanine; L-methionine-R-sulfoxide; L-Methionine Sulfoxide; magnesium; Misonidazole; Misonidazole Glucuronide; Mn2+; D-Mannitol; 3-(n-Morpholino)Propanesulfonic Acid; Menaquinone 7; Menaquinone 8; Morphine; Morphine 3-Glucuronide; Morphine 6-Glucuronide; methanesulfonate; Metronidazole; Metronidazole Beta-D-Glucuronide; Sodium; Nicotinate; Nicotinamide; Nitrosochloramphenicol; Ammonium; NMN; Nitrite; Nitrate; Nisoldipine (M5); Nisoldipine (M5) Glucuronide; Norverapamil; Norverapamil Glucuronide; Nitrazepam, Benzalin, Neozepam; O2; octadecanoate (n-C18:0); O-Desmethylepigalantamine; O-Desmethylepigalantamine Glucuronide; O-Desmethylgalantamine; O-Desmethylgalantamine Glucuronide; Etravarine Monohydroxylated (M1, M2, M3); Etravarine Monohydroxylated Glucuronide (M7); P-Hydroxyphenobarbital; Phenobarbital O-Glucuronide; Ornithine; oxalate(2-); phenylacetate; Lead; p-Cresol; L-phenylalanine; Protoheme; p-hydroxyphenylpropionic acid; 3-(3-Hydroxyphenyl)Propionate Glucuronide; Phenacetin Glucuronide; hydrogenphosphate; Pimelate; (R)-Pantothenate; Propionate; Diphosphate; Phenylpropanoate; L-proline; Probenecid; Probenecid Acyl Beta-D-Glucuronide; Prontosil; Prontosil Glucuronide; Propranolol; Propranolol Glucuronide; Paroxetine Mi; Paroxetine Mii; Paroxetine Mii Glucuronide; Paroxetine Mi Glucuronide; Putrescine; pitavastatin; pitavastatin-glucuronide; pravastatin; pravastatin glucuronide; Pyridoxamine; Pyridoxal; Pyridoxine; R406; Lactam N-Glucuronide Of R406; R529; Glucuronide R529; R788 (Fostamatinib); Regorafenib; regorafenib-N-ß-glucuronide.
Boundary reactions, extracellular space, both ways: Repaglinide; Repaglinide Acyl-Beta-D-Glucuronide; D-ribose; Riboflavin; SKF 104557 (N-Despropyl Ropinirole); SKF 104557 Carbamyl Glucuronide; SKF 96990; SKF 96990 Glucuronide; Hydroxy Ropinirole; SKF 89124 Glucuronide; rosuvastatin; rosuvastatin-glucuronide; Salicin; Sb-611855 (Intermediate Of M3); Sb_Y (Intermediate Of M4); D-glucitol; SCH 488128; SCH 57871; SCH 57871 Glucuronide; selenate; selenite; D-serine; L-serine; Nw 1689 (N-Dealkylated Safinamide); Nw 1689 Acyl Glucuronide; Sulfathiazole; Sulfathiazole Glucuronide; Siroheme; simvastatin-acyl-glucuronide; 2-Sulfamoylacetylphenol; 2-Sulfamoylacetylphenol Glucuronide; simvastatin dihydroxy acid form; SN-38; SN38 glucuronide; sulfate; Spermidine; Sulfinpyrazone; Sulfinpyrazone Glucuronide; Sulfinpyrazone Sulfone; Sulfinpyrazone Sulfone Glucuronide; Sitagliptin; Sitagliptin M3 (Ether Glucuronide Conjugate Of A Hydroxylated Derivative); Sitagliptin M4 (N-Carbomyl Glucuronide Conjugate); Succinate; Sucrose; sulfoacetate; D-Tagaturonate; N-(2-Methyl-3-Chlorophenyl)-Anthranilic Acid; Taurine; taurocholate; taurochenodeoxycholate; Taurodeoxycholic acid; Troglitazone; Troglitazone Glucuronide; 5,6,7,8-Tetrahydrofolate; Thiamin; L-threonine; thiomethyl-sulphoxide-conjugate-acetaminophen; Thymidine; Tolfenamic Acid; Tolfenamic Acid 1A; Tolfenamic Acid 1B; Tolfenamic Acid 1X; Tolfenamic Acid 2; Tolfenamic Acid 2A; Tolfenamic Acid 3; Tolfenamic Acid 4; N-(2-Hydroxymethyl-3-Chlorophenyl)-Anthranilic Acid; N-(2-Hydroxymethyl-3-Chloro-4-Hydroxyphenyl)-Anthranilic Acid; N-(2-Formyl-3-Chlorophenyl) Anthranilic Acid; N-(2-Methyl-3- Chloro-4-Hydroxyphenyl)-Anthranilic Acid; Tolfenamic Acid M4A; N-(2-Methyl-3-Chloro-5-Hydroxyphenyl)-Anthranilic Acid; Tolfenamic Acid M5A; Tolfenamic Acid M5B; N-(2-Carboxy-3-Chlorophenyl)-Anthranilic Acid; N-(2-Methyl-3-Chloro-4-Metoxyphenyl)-Anthranilic Acid; Telmisartan; Telmisartan Glucuronide; trimethylamine; thiomethyl-conjugate-acetaminophen; Trimethylamine N-oxide; Tolcapone; Tolcapone N-Acetyl Amino Metabolite; Tolcapone N-Acetyl Amino Glucuronide; Tolcapone Amine Derivative; Tolcapone Amine Glucuronide; Tolcapone 3-Beta-D-Glucuronide; Tempol 1-O-Glucuronide And 4-O-Glucoside; Tempol 4-O-Glucoside; Tempol 4-O-Glucuronide; Tempol Hydroxylamine; Trehalose; L-tryptophan; thiomethyl-sulphoxide-acetaminophen-glucuronide; thiosulfate(2-); tetradecanoate (n-C14:0); L-tyrosine; uracil; Uridine; L-valine; Xanthine; aldehydo-D-xylose; Zinc.